# Cardiolipin Biosynthesis CL(16:1(9Z)/18:0/20:5(5Z,8Z,11Z,14Z,17Z)/20:4(5Z,8Z,11Z,14Z)) (SMP0284296)

Organism: Mus musculus
Category: Metabolite Pathway / Metabolic

## Summary
Cardiolipin (CL) is an important component of the inner mitochondrial membrane where it constitutes about 20% of the total lipid composition. It is essential for the optimal function of numerous enzymes that are involved in mitochondrial energy metabolism (Wikipedia). Cardiolipin biosynthesis occurs mainly in the mitochondria, but there also exists an alternative synthesis route for CDP-diacylglycerol that takes place in the endoplasmic reticulum. This second route may supplement this pathway. All membrane-localized enzymes are coloured dark green in the image. First, dihydroxyacetone phosphate (or glycerone phosphate) from glycolysis is used by the cytosolic enzyme glycerol-3-phosphate dehydrogenase [NAD(+)] to synthesize sn-glycerol 3-phosphate. Second, the mitochondrial outer membrane enzyme glycerol-3-phosphate acyltransferase esterifies an acyl-group to the sn-1 position of sn-glycerol 3-phosphate to form 1-acyl-sn-glycerol 3-phosphate (lysophosphatidic acid or LPA). Third, the enzyme 1-acyl-sn-glycerol-3-phosphate acyltransferase converts LPA into phosphatidic acid (PA or 1,2-diacyl-sn-glycerol 3-phosphate) by esterifying an acyl-group to the sn-2 position of the glycerol backbone. PA is then transferred to the inner mitochondrial membrane to continue cardiolipin synthesis. Fourth, magnesium-dependent phosphatidate cytidylyltransferase catalyzes the conversion of PA into CDP-diacylglycerol. Fifth, CDP-diacylglycerol--glycerol-3-phosphate 3-phosphatidyltransferase synthesizes phosphatidylglycerophosphate (PGP). Sixth, phosphatidylglycerophosphatase and protein-tyrosine phosphatase dephosphorylates PGP to form phosphatidylglycerol (PG). Last, cardiolipin synthase catalyzes the synthesis of cardiolipin by transferring a phosphatidyl group from a second CDP-diacylglycerol to PG. It requires a divalent metal cation cofactor.

## Reactions among these elements
1. Dihydroxyacetone phosphate + NADH => Glycerol 3-phosphate + NAD; enzyme: Glycerol-3-phosphate dehydrogenase [NAD(+)], cytoplasmic (Gpd1)
2. LysoPA(16:1(9Z)/0:0) + Stearoyl-CoA => PA(16:1(9Z)/18:0) + Coenzyme A; enzyme: 1-Acyl-sn-glycerol-3-phosphate acyltransferase epsilon (Agpat5)
3. Cytidine triphosphate + PA(16:1(9Z)/18:0) => Pyrophosphate + CDP-DG(16:1(9Z)/18:0); enzyme: Phosphatidate cytidylyltransferase 2 (Cds2)
4. CDP-DG(16:1(9Z)/18:0) + Glycerol 3-phosphate => PGP(16:1(9Z)/18:0) + Cytidine monophosphate; enzyme: CDP-diacylglycerol--glycerol-3-phosphate 3-phosphatidyltransferase, mitochondrial (Pgs1)

## Proteins
Glycerol-3-phosphate dehydrogenase [NAD(+)], cytoplasmic (Gpd1, P13707); Glycerol-3-phosphate dehydrogenase [NAD(+)], cytoplasmic (Gpd1, Q5DTS5); 1-Acyl-sn-glycerol-3-phosphate acyltransferase epsilon (Agpat5, Q9D1E8); 1-acyl-sn-glycerol-3-phosphate acyltransferase epsilon (Agpat5, Q8CGN6); Phosphatidate cytidylyltransferase 2 (Cds2, Q99L43); Phosphatidate cytidylyltransferase 2 (Cds2, Q6NSU1); CDP-diacylglycerol--glycerol-3-phosphate 3-phosphatidyltransferase, mitochondrial (Pgs1, Q8BHF7); CDP-diacylglycerol--glycerol-3-phosphate 3-phosphatidyltransferase, mitochondrial (Pgs1, Q8R4R7); Phosphatidylglycerophosphatase and protein-tyrosine phosphatase 1 (Ptpmt1, Q66GT5); Phosphatidylglycerophosphatase and protein-tyrosine phosphatase 1 (Ptpmt1, Q9D622); Glycerol-3-phosphate acyltransferase; Cardiolipin synthase

## Genes in the diagram
Gpam, Crls1

## Metabolites
CDP-DG(16:1(9Z)/18:0); Coenzyme A; Cytidine monophosphate; Cytidine triphosphate; Dihydroxyacetone phosphate; Glycerol 3-phosphate; Hydrogen Ion; LysoPA(16:1(9Z)/0:0); NAD; NADH; PA(16:1(9Z)/18:0); PG(16:0/16:0); PGP(16:1(9Z)/18:0); Phosphate; Pyrophosphate; Stearoyl-CoA; Water

## References
PMID 3027100, PMID 3755721, PMID 3015943, PMID 1721057, PMID 16682971, PMID 16141072